Fatty acid oxidation in Streptococcus mutans OMZ175
Subsystem of AGORA2 Streptococcus mutans OMZ175, a genome-scale metabolic model of Streptococcus mutans OMZ175, version 2.01. It holds 10 reactions and 7 genes.

1. Acetyl Coenzyme A Carboxylase, EC 6.4.1.2
   Acetyl-CoA + ATP + Bicarbonate → ADP + H+ + Malonyl-CoA + phosphate  (cytosol)
   Genes: SMU109_RS00930

2. Acylcoa Hydrolase, Cis, Cis-11, 14-Eicosadienoyl Coenzyme A
   cis,cis-11,14-eicosadienoyl-CoA + H2O → CoA + Cis,Cis-11,14-Eicosadienoic Acid + H+  (cytosol)
   Genes: SMU109_RS01780 or WP_002270766.1

3. (13Z,16Z)-Docosadi-13,16-enoyl-CoA hydrolase
   (13Z,16Z)-Docosadi-13,16-enoyl-CoA + H2O ⇌ CoA + 13,16-Docosadienoic acid + 2 H+  (cytosol)
   Genes: SMU109_RS01780 or WP_002270766.1

4. fatty-acyl-ACP hydrolase, EC 3.1.2.21
   H2O + Octanoyl-ACP (n-C8:0ACP) → acyl carrier protein + H+ + octanoate (n-C8:0)  (cytosol)
   Genes: WP_002270766.1 or SMU109_RS01780

5. Acetyl Coenzyme A Acp Transacylase, EC 2.3.1.38
   acyl carrier protein + Acetyl-CoA ⇌ Acetyl-ACP + CoA  (cytosol)
   Genes: SMU109_RS06975 and SMU109_RS07000

6. fatty-acyl-ACP hydrolase
   Decanoyl-ACP (n-C10:0ACP) + H2O ⇌ acyl carrier protein + caprate + H+  (cytosol)
   Genes: WP_002270766.1 or SMU109_RS01780

7. Palmitoyl Coenzyme A Hydrolase, EC 3.1.2.2
   clupanodonyl CoA + H2O → clupanodonic acid + CoA + H+  (cytosol)
   Genes: SMU109_RS01780 or WP_002270766.1

8. Palmitoyl Coenzyme A Hydrolase, EC 3.1.2.2
   11Z,14Z,17Z-Eicosatrienoyl Coenzyme A + H2O → 11,14,17-Eicosatrienoic acid + CoA + H+  (cytosol)
   Genes: SMU109_RS01780 or WP_002270766.1

9. Palmitoyl Coenzyme A Hydrolase, EC 3.1.2.2
   adrenyl coenzyme A + H2O → adrenic acid + CoA + H+  (cytosol)
   Genes: WP_002270766.1 or SMU109_RS01780

10. Palmitoyl-CoA:retinol O-acyltransferase
   O2 + Palmitoyl-CoA (n-C16:0CoA) + All-trans-Retinol → Retinyl Palmitate + CoA + H2O  (cytosol)
   Genes: WP_002270565.1 or SMU109_RS03485